AGORA2 Escherichia coli DEC5C: Folate metabolism
Organism: Escherichia coli DEC5C
29 reactions and 30 genes.

1. 4-amino-4-deoxychorismate synthase, EC 2.6.1.85
   chorismate + L-glutamine → 4-amino-4-deoxychorismate + L-glutamate  (cytosol)
   Genes: 868157.3.2300_22.peg or 868157.3.4107_21.peg

2. 4-aminobenzoate synthase, EC 4.1.3.38
   4-amino-4-deoxychorismate → 4-Aminobenzoate + proton + Pyruvate  (cytosol)
   Genes: 868157.3.1556.peg

3. dihydropteroate synthase, EC 2.5.1.15
   2-Amino-4-hydroxy-6-hydroxymethyl-7,8-dihydropteridine + 4-Aminobenzoate → Dihydropteroate + Water  (cytosol)
   Genes: (WP_000764731.1 or BC01_RS19955) or WP_000445223.1

4. dihydrofolate synthase, EC 6.3.2.12
   ATP + Dihydropteroate + L-glutamate → ADP + 7,8-Dihydrofolate + proton + hydrogenphosphate  (cytosol)
   Genes: 868157.3.2942_11_19.peg

5. dihydrofolate reductase, EC 1.5.1.3
   7,8-Dihydrofolate + Nicotinamide adenine dinucleotide phosphate ⇌ Folate + Nicotinamide adenine dinucleotide phosphate - reduced  (cytosol)
   Genes: BC01_RS10515 or (BC01_RS00700 or WP_000624375.1)

6. Dihydrofolate Reductase, EC 1.5.1.3
   7,8-Dihydrofolate + proton + Nicotinamide adenine dinucleotide phosphate - reduced ⇌ Nicotinamide adenine dinucleotide phosphate + 5,6,7,8-Tetrahydrofolate  (cytosol)
   Genes: 868157.3.133_12.peg

7. 5-Formyltetrahydrofolate:L-glutamate N-formiminotransferase
   5-formyltetrahydrofolate(2-) + L-glutamate ⇌ proton + N-Formyl-L-glutamate + 5,6,7,8-Tetrahydrofolate  (cytosol)
   Genes: WP_000004459.1 or BC01_RS20505

8. TetrahydrofolateL-glutamate gamma-ligase (ADP-forming), EC 6.3.2.17
   ATP + L-glutamate + 5,6,7,8-Tetrahydrofolate → ADP + proton + hydrogenphosphate + Tetrahydrofolyl-[Glu](2)  (cytosol)
   Genes: 868157.3.2942_11_19.peg

9. Glutamate formiminotransferase (EC 2.1.2.5) @ Glutamate formyltransferase
   5-Formiminotetrahydrofolate + L-glutamate ⇌ N-Formimidoyl-L-glutamate + proton + 5,6,7,8-Tetrahydrofolate  (cytosol)
   Genes: BC01_RS20505 or WP_000004459.1

10. Glycine Cleavage System, EC 2.1.2.10
   Glycine + Nicotinamide adenine dinucleotide + 5,6,7,8-Tetrahydrofolate → Carbon dioxide + 5,10-Methylenetetrahydrofolate + Nicotinamide adenine dinucleotide - reduced + Ammonium  (cytosol)
   Genes: BC01_RS15685 or WP_001028618.1

11. methylenetetrahydrofolate reductase NADPH2, EC 1.5.1.20
   5-Methyltetrahydrofolate + Nicotinamide adenine dinucleotide phosphate ⇌ 2 proton + 5,10-Methylenetetrahydrofolate + Nicotinamide adenine dinucleotide phosphate - reduced  (cytosol)
   Genes: BC01_RS24580 or WP_000007523.1

12. Methylenetetrahydrofolate Dehydrogenase (NADP), EC 1.5.1.5
   5,10-Methylenetetrahydrofolate + Nicotinamide adenine dinucleotide phosphate ⇌ 5,10-Methenyltetrahydrofolate + Nicotinamide adenine dinucleotide phosphate - reduced  (cytosol)
   Genes: BC01_RS16590 and BC01_RS16590

13. aminomethyltransferase
   5-formyltetrahydrofolate(2-) + proton ⇌ Water + 5,10-Methenyltetrahydrofolate  (cytosol)
   Genes: WP_001028618.1 or BC01_RS15685

14. Methenyltetrahydrofolate Cyclohydrolase, EC 3.5.4.9
   Water + 5,10-Methenyltetrahydrofolate ⇌ 10-Formyltetrahydrofolate + proton  (cytosol)
   Genes: BC01_RS16590 and BC01_RS16590

15. Folylpolyglutamate Synthetase (10Fthf), EC 6.3.2.17
   10-Formyltetrahydrofolate + ATP + 4 L-glutamate → 10-formyltetrahydrofolate-[Glu](5) + ADP + 3 Water + proton + hydrogenphosphate  (cytosol)
   Genes: BC01_RS14805 and BC01_RS14805

16. formyltetrahydrofolate deformylase, EC 3.5.1.10
   10-Formyltetrahydrofolate + Water → Formate + proton + 5,6,7,8-Tetrahydrofolate  (cytosol)
   Genes: WP_000555853.1 or BC01_RS08510

17. rxn03005
   N2-Formyl-N1-(5-phospho-D-ribosyl)glycinamide + 2 proton + 5,6,7,8-Tetrahydrofolate ⇌ N1-(5-Phospho-D-ribosyl)glycinamide + Water + 5,10-Methenyltetrahydrofolate  (cytosol)
   Genes: WP_001028618.1 or BC01_RS15685

18. dihydropteroate synthase, EC 2.5.1.15
   2-Amino-4-hydroxy-6-hydroxymethyl-7,8-dihydropteridine diphosphate + 4-Aminobenzoate → Dihydropteroate + Diphosphate  (cytosol)
   Genes: 868157.3.3950.peg

19. alkaline phosphatase (Dihydroneopterin), EC 3.1.3.1
   7,8-dihydroneopterin 3-triphosphate(4-) + 3 Water → Dihydroneopterin + 2 proton + 3 hydrogenphosphate  (cytosol)

20. dihydroneopterin aldolase, EC 4.1.2.25
   Dihydroneopterin → 2-Amino-4-hydroxy-6-hydroxymethyl-7,8-dihydropteridine + glycolaldehyde  (cytosol)
   Genes: 868157.3.3827_7.peg

21. 2-amino-4-hydroxy-6-hydroxymethyldihydropteridine diphosphokinase, EC 2.7.6.3
   2-Amino-4-hydroxy-6-hydroxymethyl-7,8-dihydropteridine + ATP → 2-Amino-4-hydroxy-6-hydroxymethyl-7,8-dihydropteridine diphosphate + AMP + proton  (cytosol)
   Genes: 868157.3.230.peg

22. Meso-diaminopimelate D-dehydrogenase, EC 1.4.1.16
   meso-2,6-Diaminoheptanedioate + Water + Nicotinamide adenine dinucleotide phosphate ⇌ proton + L-2-Amino-6-oxopimelate + Nicotinamide adenine dinucleotide phosphate - reduced + Ammonium  (cytosol)
   Genes: 868157.3.3520.peg

23. Dihydroneopterin triphosphate pyrophosphatase, EC 3.6.1.-
   7,8-dihydroneopterin 3-triphosphate(4-) + Water → Dihydroneopterin monophosphate + proton + Diphosphate  (cytosol)

24. Dihydroneopterin monophosphate dephosphorylase, EC 3.6.1.-
   Dihydroneopterin monophosphate + Water → Dihydroneopterin + hydrogenphosphate  (cytosol)

25. 5-Formethyltetrahydrofolate Cyclo-Ligase, EC 6.3.3.2
   5-formyltetrahydrofolate(2-) + ATP → ADP + 5,10-Methenyltetrahydrofolate + hydrogenphosphate  (cytosol)
   Genes: WP_000192748.1 or BC01_RS18230

26. GTP 7, 8-8, 9-Dihydrolase, EC 3.5.4.16
   GTP + Water → Formamidopyrimidine nucleoside triphosphate  (cytosol)
   Genes: BC01_RS13980 or (WP_001065705.1 or BC01_RS22985)

27. Formamidopyrimidine Nucleoside Triphosphate 7, 8-8, 9-Dihydrolase, EC 3.5.4.16
   Formamidopyrimidine nucleoside triphosphate + Water → 2,5-Diaminopyrimidine nucleoside triphosphate + Formate + proton  (cytosol)
   Genes: BC01_RS13980 or (WP_001065705.1 or BC01_RS22985)

28. GTP 7, 8-8, 9-Dihydrolase, EC 3.5.4.16
   2,5-Diaminopyrimidine nucleoside triphosphate → 2,5-Diamino-6-(5-triphosphoryl-3,4-trihydroxy-2-oxopentyl)- amino-4-oxopyrimidine  (cytosol)
   Genes: BC01_RS13980 or (WP_001065705.1 or BC01_RS22985)

29. 2-Amino-4-Hydroxy-6- (Erythro-1, 2, 3-Trihydroxypropyl) Dihydropteridine Triphosphate 7, 8-8, 9-Dihydrolase, EC 3.5.4.16
   7,8-dihydroneopterin 3-triphosphate(4-) + Water → 2,5-Diamino-6-(5-triphosphoryl-3,4-trihydroxy-2-oxopentyl)- amino-4-oxopyrimidine  (cytosol)
   Genes: BC01_RS13980 or (BC01_RS22985 or WP_001065705.1)

Genes: WP_000004459.1, BC01_RS20505, 868157.3.1556.peg, 868157.3.2300_22.peg, 868157.3.4107_21.peg, 868157.3.3520.peg, BC01_RS10515, BC01_RS00700, WP_000624375.1, 868157.3.133_12.peg, 868157.3.2942_11_19.peg, 868157.3.3827_7.peg, WP_000764731.1, BC01_RS19955, WP_000445223.1, 868157.3.3950.peg, WP_001028618.1, BC01_RS15685, BC01_RS14805, WP_000192748.1, BC01_RS18230, WP_000555853.1, BC01_RS08510, 868157.3.230.peg, BC01_RS24580, WP_000007523.1, BC01_RS16590, BC01_RS13980, WP_001065705.1, BC01_RS22985